Glycerophospholipid metabolism in Escherichia coli 5 0959 (part 2 of 2)
Subsystem of AGORA2 Escherichia coli 5 0959, a genome-scale metabolic model of Escherichia coli 5 0959, version 2.01. It holds 203 reactions and 73 genes.

105. isotetradecanoyl-1-acylglycerol-3-phosphate O-acyltransferase, EC 2.3.1.51
   1-isotetradecanoyl-sn-glycerol 3-phosphate (12-methyl-tridecanoyl, iso-C14) + fa1coa,Iso-C14:0 CoA Isotetradecanoyl-CoA => CoA + H+ + 1,2-diisotetradecanoyl-sn-glycerol 3-phosphate (12-methyl-tridecanoyl, iso-C14)  (cytosol)
   Genes: WP_000965712.1 or EC50959_RS18415

106. isotetradecanoyl-phosphatidate cytidylyltransferase, EC 2.7.7.41
   CTP + H+ + 1,2-diisotetradecanoyl-sn-glycerol 3-phosphate (12-methyl-tridecanoyl, iso-C14) => CDP-1,2-diisotetradecanoylglycerol (12-methyl-tridecanoyl, iso-C14) + Diphosphate  (cytosol)
   Genes: EC50959_RS02530 or WP_000922446.1 or EC50959_RS15105

107. isotetradecanoyl-CDPdiacylglycerolsn-glycerol-3-phosphate 3-phosphatidyltransferase, EC 2.7.8.5
   CDP-1,2-diisotetradecanoylglycerol (12-methyl-tridecanoyl, iso-C14) + Glycerol 3-phosphate => CMP + H+ + Phosphatidylglycerophosphate (12-methyltridecanoyl, iso-C14)  (cytosol)
   Genes: WP_001160187.1 or EC50959_RS05155 or EC50959_RS02525

108. isotetradecanoyl-Phosphatidylglycerophosphate phosphohydrolase, EC 3.1.3.27
   H2O + Phosphatidylglycerophosphate (12-methyltridecanoyl, iso-C14) => Phosphatidylglycerol (12-methyltridecanoyl, iso-C14) + phosphate  (cytosol)
   Genes: (EC50959_RS14005 or WP_000154044.1) or (EC50959_RS01640 or WP_001256535.1)

109. isotetradecanoyl-CDPdiacylglycerol-serine O-phosphatidyltransferase, EC 2.7.8.8
   CDP-1,2-diisotetradecanoylglycerol (12-methyl-tridecanoyl, iso-C14) + L-serine => CMP + H+ + Phosphatidylserine (12-methyl-tridecanoyl, iso-C14)  (cytosol)
   Genes: EC50959_RS08760

110. isotetradecanoyl-phosphatidylserine decarboxylase, EC 4.1.1.65
   H+ + Phosphatidylserine (12-methyl-tridecanoyl, iso-C14) => CO2 + Phosphatidylethanolamine (12-methyl-tridecanoyl, iso-C14)  (cytosol)
   Genes: EC50959_RS09330

111. isopentadecanoyl-glycerol-3-phosphate O-acyltransferase, EC 2.3.1.15
   Glycerol 3-phosphate + H+ + fa3coa,Iso-C15:0 CoA Isopentadecanoyl-CoA => 1-isopentadecanoyl-sn-glycerol 3-phosphate (13-methyl-tetradecanoyl, iso-C15) + CoA  (cytosol)
   Genes: (EC50959_RS23410 or WP_001272796.1) or (EC50959_RS24500 and EC50959_RS18600)

112. isopentadecanoyl-1-acylglycerol-3-phosphate O-acyltransferase, EC 2.3.1.51
   1-isopentadecanoyl-sn-glycerol 3-phosphate (13-methyl-tetradecanoyl, iso-C15) + fa3coa,Iso-C15:0 CoA Isopentadecanoyl-CoA => CoA + H+ + 1,2-diisopentadecanoyl-sn-glycerol 3-phosphate (13-methyl-tetradecanoyl, iso-C15)  (cytosol)
   Genes: EC50959_RS18415 or WP_000965712.1

113. isopentadecanoyl-phosphatidate cytidylyltransferase, EC 2.7.7.41
   CTP + H+ + 1,2-diisopentadecanoyl-sn-glycerol 3-phosphate (13-methyl-tetradecanoyl, iso-C15) => CDP-1,2-diisopentadecanoylglycerol (13-methyl-tetradecanoyl, iso-C15) + Diphosphate  (cytosol)
   Genes: EC50959_RS02530 or WP_000922446.1 or EC50959_RS15105

114. isopentadecanoyl-CDPdiacylglycerolsn-glycerol-3-phosphate 3-phosphatidyltransferase, EC 2.7.8.5
   CDP-1,2-diisopentadecanoylglycerol (13-methyl-tetradecanoyl, iso-C15) + Glycerol 3-phosphate => CMP + H+ + Phosphatidylglycerophosphate (13-methyltetradecanoyl, iso-C15)  (cytosol)
   Genes: EC50959_RS02525 or EC50959_RS05155 or WP_001160187.1

115. isopentadecanoyl-Phosphatidylglycerophosphate phosphohydrolase, EC 3.1.3.27
   H2O + Phosphatidylglycerophosphate (13-methyltetradecanoyl, iso-C15) => Phosphatidylglycerol (13-methyltetradecanoyl, iso-C15) + phosphate  (cytosol)
   Genes: (EC50959_RS14005 or WP_000154044.1) or (WP_001256535.1 or EC50959_RS01640)

116. isopentadecanoyl-CDPdiacylglycerol-serine O-phosphatidyltransferase, EC 2.7.8.8
   CDP-1,2-diisopentadecanoylglycerol (13-methyl-tetradecanoyl, iso-C15) + L-serine => CMP + H+ + Phosphatidylserine (13-methyl-tetradecanoyl, iso-C15)  (cytosol)
   Genes: EC50959_RS08760

117. isopentadecanoyl-phosphatidylserine decarboxylase, EC 4.1.1.65
   H+ + Phosphatidylserine (13-methyl-tetradecanoyl, iso-C15) => CO2 + Phosphatidylethanolamine (13-methyl-tetradecanoyl, iso-C15)  (cytosol)
   Genes: EC50959_RS09330

118. isohexadecanoyl-glycerol-3-phosphate O-acyltransferase, EC 2.3.1.15
   Glycerol 3-phosphate + H+ + fa6coa,Iso-C16:0 CoA Isohexadecanoyl-CoA => 1-isohexadecanoyl-sn-glycerol 3-phosphate (14-methyl-pentadecanoyl, iso-C16) + CoA  (cytosol)
   Genes: (EC50959_RS23410 or WP_001272796.1) or (EC50959_RS18600 and EC50959_RS24500)

119. isohexadecanoyl-1-acylglycerol-3-phosphate O-acyltransferase, EC 2.3.1.51
   1-isohexadecanoyl-sn-glycerol 3-phosphate (14-methyl-pentadecanoyl, iso-C16) + fa6coa,Iso-C16:0 CoA Isohexadecanoyl-CoA => CoA + H+ + 1,2-diisohexadecanoyl-sn-glycerol 3-phosphate (14-methyl-pentadecanoyl, iso-C16)  (cytosol)
   Genes: EC50959_RS18415 or WP_000965712.1

120. isohexadecanoyl-phosphatidate cytidylyltransferase, EC 2.7.7.41
   CTP + H+ + 1,2-diisohexadecanoyl-sn-glycerol 3-phosphate (14-methyl-pentadecanoyl, iso-C16) => CDP-1,2-diisohexadecanoylglycerol (14-methyl-pentadecanoyl, iso-C16) + Diphosphate  (cytosol)
   Genes: EC50959_RS02530 or EC50959_RS15105 or WP_000922446.1

121. isohexadecanoyl-CDPdiacylglycerolsn-glycerol-3-phosphate 3-phosphatidyltransferase, EC 2.7.8.5
   CDP-1,2-diisohexadecanoylglycerol (14-methyl-pentadecanoyl, iso-C16) + Glycerol 3-phosphate => CMP + H+ + Phosphatidylglycerophosphate (14-methylpentadecanoyl, iso-C16)  (cytosol)
   Genes: EC50959_RS05155 or EC50959_RS02525 or WP_001160187.1

122. isohexadecanoyl-Phosphatidylglycerophosphate phosphohydrolase, EC 3.1.3.27
   H2O + Phosphatidylglycerophosphate (14-methylpentadecanoyl, iso-C16) => Phosphatidylglycerol (14-methylpentadecanoyl, iso-C16) + phosphate  (cytosol)
   Genes: (WP_000154044.1 or EC50959_RS14005) or (WP_001256535.1 or EC50959_RS01640)

123. isohexadecanoyl-CDPdiacylglycerol-serine O-phosphatidyltransferase, EC 2.7.8.8
   CDP-1,2-diisohexadecanoylglycerol (14-methyl-pentadecanoyl, iso-C16) + L-serine => CMP + H+ + Phosphatidylserine (14-methyl-pentadecanoyl, iso-C16)  (cytosol)
   Genes: EC50959_RS08760

124. isohexadecanoyl-phosphatidylserine decarboxylase, EC 4.1.1.65
   H+ + Phosphatidylserine (14-methyl-pentadecanoyl, iso-C16) => CO2 + Phosphatidylethanolamine (14-methyl-pentadecanoyl, iso-C16)  (cytosol)
   Genes: EC50959_RS09330

125. isoheptadecanoyl-glycerol-3-phosphate O-acyltransferase, EC 2.3.1.15
   Glycerol 3-phosphate + fa11coa, Iso-C17:0 CoA Isoheptadecanoyl-CoA => 1-isoheptadecanoyl-sn-glycerol 3-phosphate (15-methyl-hexadecanoyl, iso-C17) + CoA  (cytosol)
   Genes: (WP_001272796.1 or EC50959_RS23410) or (EC50959_RS24500 and EC50959_RS18600)

126. isoheptadecanoyl-1-acylglycerol-3-phosphate O-acyltransferase, EC 2.3.1.51
   1-isoheptadecanoyl-sn-glycerol 3-phosphate (15-methyl-hexadecanoyl, iso-C17) + fa11coa, Iso-C17:0 CoA Isoheptadecanoyl-CoA => CoA + 1,2-diisoheptadecanoyl-sn-glycerol 3-phosphate (15-methyl-hexadecanoyl, iso-C17)  (cytosol)
   Genes: WP_000965712.1 or EC50959_RS18415

127. isoheptadecanoyl-phosphatidate cytidylyltransferase, EC 2.7.7.41
   CTP + H+ + 1,2-diisoheptadecanoyl-sn-glycerol 3-phosphate (15-methyl-hexadecanoyl, iso-C17) => CDP-1,2-diisoheptadecanoylglycerol (15-methyl-hexadecanoyl, iso-C17) + Diphosphate  (cytosol)
   Genes: WP_000922446.1 or EC50959_RS15105 or EC50959_RS02530

128. isoheptadecanoyl-CDPdiacylglycerolsn-glycerol-3-phosphate 3-phosphatidyltransferase, EC 2.7.8.5
   CDP-1,2-diisoheptadecanoylglycerol (15-methyl-hexadecanoyl, iso-C17) + Glycerol 3-phosphate => CMP + H+ + Phosphatidylglycerophosphate (15-methyl-hexadecanoyl, iso-C17)  (cytosol)
   Genes: WP_001160187.1 or EC50959_RS05155 or EC50959_RS02525

129. isoheptadecanoyl-Phosphatidylglycerophosphate phosphohydrolase, EC 3.1.3.27
   H2O + Phosphatidylglycerophosphate (15-methyl-hexadecanoyl, iso-C17) => Phosphatidylglycerol (15-methyl-hexadecanoyl, iso-C17) + phosphate  (cytosol)
   Genes: (WP_000154044.1 or EC50959_RS14005) or (EC50959_RS01640 or WP_001256535.1)

130. isoheptadecanoyl-CDPdiacylglycerol-serine O-phosphatidyltransferase, EC 2.7.8.8
   CDP-1,2-diisoheptadecanoylglycerol (15-methyl-hexadecanoyl, iso-C17) + L-serine => CMP + H+ + Phosphatidylserine (15-methyl-hexadecanoyl, iso-C17)  (cytosol)
   Genes: EC50959_RS08760

131. isoheptadecanoyl-phosphatidylserine decarboxylase, EC 4.1.1.65
   H+ + Phosphatidylserine (15-methyl-hexadecanoyl, iso-C17) => CO2 + Phosphatidylethanolamine (15-methyl-hexadecanoyl, iso-C17)  (cytosol)
   Genes: EC50959_RS09330

132. Glycerol-3-Phosphate Dehydrogenase (NAD), EC 1.1.1.94
   Glycerol 3-phosphate + NAD+ <=> Dihydroxyacetone phosphate + H+ + NADH  (cytosol)
   Genes: EC50959_RS21210 or EC50959_RS21210

133. Alkaline Phosphatase, EC 3.1.3.1
   Dihydroxyacetone phosphate + H2O => glycerone + phosphate  (cytosol)
   Genes: (WP_000814399.1 or EC50959_RS14165) or WP_000114235.1

134. Acyl-CoA:glycerone-phosphate O-acyltransferase
   Acyl coenzyme A + Dihydroxyacetone phosphate <=> 1-acylglycerone 3-phosphate(2-) + CoA + H+  (cytosol)
   Genes: EC50959_RS23230 or WP_001122800.1

135. glycerol-3-phosphate dehydrogenase (NADP), EC 1.1.1.94
   Glycerol 3-phosphate + NADP+ => Dihydroxyacetone phosphate + H+ + NADPH  (cytosol)
   Genes: EC50959_RS21210 or EC50959_RS21210

136. glycerol-3-phosphate dehydrogenase (ubiquinone-8), EC 1.1.99.5
   Glycerol 3-phosphate + Ubiquinone-8 => Dihydroxyacetone phosphate + Ubiquinol-8  (cytosol)
   Genes: WP_000448154.1

137. glycerol-3-phosphate dehydrogenase (menaquinone-8), EC 1.1.99.5
   Glycerol 3-phosphate + Menaquinone 8 => Dihydroxyacetone phosphate + Menaquinol 8  (cytosol)
   Genes: EC50959_RS20290 or ((EC50959_RS06820 or WP_000857257.1) and (WP_001209899.1 or EC50959_RS06825))

138. glycerol-3-phosphate dehydrogenase (demethylmenaquinone-8), EC 1.1.99.5
   2-Demethylmenaquinone 8 + Glycerol 3-phosphate => 2-Demethylmenaquinol 8 + Dihydroxyacetone phosphate  (cytosol)
   Genes: EC50959_RS20290 or ((WP_001209899.1 or EC50959_RS06825) and (EC50959_RS06820 or WP_000857257.1))

139. glycerol 3 phosphate dehydrogenase FAD irreversible
   FAD + Glycerol 3-phosphate => Dihydroxyacetone phosphate + FADH2  (cytosol)
   Genes: (WP_001209899.1 or EC50959_RS06825) or EC50959_RS20290 or (EC50959_RS06820 or WP_000857257.1) or WP_000448154.1

140. Phosphatidylserine syntase (n-C14:0), EC 2.7.8.8
   CDP-1,2-ditetradecanoylglycerol + L-serine => CMP + H+ + phosphatidylserine (ditetradecanoyl, n-C14:0)  (cytosol)
   Genes: EC50959_RS08760

141. Phosphatidylserine decarboxylase (n-C14:0), EC 4.1.1.65
   H+ + phosphatidylserine (ditetradecanoyl, n-C14:0) => CO2 + phosphatidylethanolamine (ditetradecanoyl, n-C14:0)  (cytosol)
   Genes: EC50959_RS09330

142. N-Acyl-L-amino-acid amidohydrolase
   N-Acyl-L-amino acid + H2O <=> R total + H+ + L-2-Amino acid  (cytosol)
   Genes: WP_001277801.1

143. 6-carboxyhexanoate-CoA ligase, EC 6.2.1.14
   ATP + CoA + Pimelate => AMP + Pimeloyl-CoA + Diphosphate  (cytosol)

144. diacylglycerol kinase (n-C12:0), EC 2.7.1.107
   1,2-Diacyl-sn-glycerol (didodecanoyl, n-C12:0) + ATP => ADP + H+ + 1,2-didodecanoyl-sn-glycerol 3-phosphate  (cytosol)
   Genes: WP_000002907.1 or WP_000024297.1 or EC50959_RS00405 or EC50959_RS23415

145. diacylglycerol kinase (n-C14:0), EC 2.7.1.107
   1,2-Diacyl-sn-glycerol (ditetradecanoyl, n-C14:0) + ATP => ADP + H+ + 1,2-ditetradecanoyl-sn-glycerol 3-phosphate  (cytosol)
   Genes: WP_000024297.1 or WP_000002907.1 or EC50959_RS23415 or EC50959_RS00405

146. diacylglycerol kinase (n-C14:1), EC 2.7.1.107
   1,2-Diacyl-sn-glycerol (ditetradec-7-enoyl, n-C14:1) + ATP => ADP + H+ + 1,2-ditetradec-7-enoyl-sn-glycerol 3-phosphate  (cytosol)
   Genes: WP_000024297.1 or WP_000002907.1 or EC50959_RS23415 or EC50959_RS00405

147. diacylglycerol kinase (n-C16:0), EC 2.7.1.107
   1,2-Diacyl-sn-glycerol (dihexadecanoyl, n-C16:0) + ATP => ADP + H+ + 1,2-dihexadecanoyl-sn-glycerol 3-phosphate  (cytosol)
   Genes: EC50959_RS23415 or EC50959_RS00405 or WP_000024297.1 or WP_000002907.1

148. diacylglycerol kinase (n-C16:1), EC 2.7.1.107
   1,2-Diacyl-sn-glycerol (dihexadec-9-enoyl, n-C16:1) + ATP => ADP + H+ + 1,2-dihexadec-9-enoyl-sn-glycerol 3-phosphate  (cytosol)
   Genes: WP_000002907.1 or WP_000024297.1 or EC50959_RS00405 or EC50959_RS23415

149. diacylglycerol kinase (n-C18:0), EC 2.7.1.107
   1,2-Diacyl-sn-glycerol (dioctadecanoyl, n-C18:0) + ATP => ADP + H+ + 1,2-dioctadecanoyl-sn-glycerol 3-phosphate  (cytosol)
   Genes: WP_000024297.1 or WP_000002907.1 or EC50959_RS23415 or EC50959_RS00405

150. diacylglycerol kinase (n-C18:1), EC 2.7.1.107
   1,2-Diacyl-sn-glycerol (dioctadec-11-enoyl, n-C18:1) + ATP => ADP + H+ + 1,2-dioctadec-11-enoyl-sn-glycerol 3-phosphate  (cytosol)
   Genes: WP_000024297.1 or WP_000002907.1 or EC50959_RS23415 or EC50959_RS00405

151. Ethanolamine-Phosphate Cytidylyltransferase, EC 2.7.7.14
   (2-Aminoethyl)phosphonate + CTP + H+ => CMP-2-aminoethylphosphonate + Diphosphate  (cytosol)
   Genes: EC50959_RS12875

152. Glycerophosphodiester Phosphodiesterase (Glycerophosphocholine), EC 3.1.4.2, 3.1.4.46
   sn-Glycero-3-phosphocholine + H2O => Choline + Glycerol 3-phosphate + H+  (cytosol)
   Genes: (WP_000073599.1 or EC50959_RS02315 or WP_000772514.1 or EC50959_RS20400) or EC50959_RS06810

153. Choline dehydrogenase (NADP)
   Choline + NADP+ <=> betaine aldehyde + H+ + NADPH  (cytosol)
   Genes: EC50959_RS22550 or EC50959_RS21105 or EC50959_RS14425 or EC50959_RS01295 or EC50959_RS02845 or WP_000737334.1 or EC50959_RS09865 or WP_024026098.1

154. Phosphatidylcholine:Sterol O-Acyltransferase, EC 2.3.1.43
   cholesterol + Phosphatidylcholine => lysophosphatidylcholine + cholesterol ester  (cytosol)
   Genes: WP_000118803.1 or EC50959_RS12245

155. Lysolecithin 2,3-acylmutase
   2-Acyl-Sn-Glycero-3-Phosphocholine <=> lysophosphatidylcholine  (cytosol)
   Genes: WP_000071134.1 or EC50959_RS19180

156. anteisoheptadecanoyl-Diacylglycerol kinase, EC 2.7.1.107
   1,2-Dianteisoheptadecanoyl-sn-glycerol + ATP => ADP + H+ + 1,2-dianteisoheptadecanoyl-sn-glycerol 3-phosphate (14-methyl-hexadecanoyl, anteiso-C17)  (cytosol)
   Genes: EC50959_RS00405 or EC50959_RS23415 or WP_000002907.1 or WP_000024297.1

157. anteisopentadecanoyl-Diacylglycerol kinase, EC 2.7.1.107
   1,2-Dianteisopentadecanoyl-sn-glycerol + ATP => ADP + H+ + 1,2-dianteisopentadecanoyl-sn-glycerol 3-phosphate (12-methyl-tetradecanoyl, anteiso-C15)  (cytosol)
   Genes: EC50959_RS00405 or EC50959_RS23415 or WP_000002907.1 or WP_000024297.1

158. isoheptadecanoyl-Diacylglycerol kinase, EC 2.7.1.107
   1,2-Diisoheptadecanoyl-sn-glycerol + ATP => ADP + H+ + 1,2-diisoheptadecanoyl-sn-glycerol 3-phosphate (15-methyl-hexadecanoyl, iso-C17)  (cytosol)
   Genes: WP_000024297.1 or WP_000002907.1 or EC50959_RS23415 or EC50959_RS00405

159. isohexadecanoyl-Diacylglycerol kinase, EC 2.7.1.107
   1,2-Diisohexadecanoyl-sn-glycerol + ATP => ADP + H+ + 1,2-diisohexadecanoyl-sn-glycerol 3-phosphate (14-methyl-pentadecanoyl, iso-C16)  (cytosol)
   Genes: WP_000002907.1 or WP_000024297.1 or EC50959_RS00405 or EC50959_RS23415

160. isopentadecanoyl-Diacylglycerol kinase, EC 2.7.1.107
   1,2-Diisopentadecanoyl-sn-glycerol + ATP => ADP + H+ + 1,2-diisopentadecanoyl-sn-glycerol 3-phosphate (13-methyl-tetradecanoyl, iso-C15)  (cytosol)
   Genes: WP_000002907.1 or WP_000024297.1 or EC50959_RS00405 or EC50959_RS23415

161. isotetradecanoyl-Diacylglycerol kinase, EC 2.7.1.107
   1,2-Diisotetradecanoyl-sn-glycerol + ATP => ADP + H+ + 1,2-diisotetradecanoyl-sn-glycerol 3-phosphate (12-methyl-tridecanoyl, iso-C14)  (cytosol)
   Genes: EC50959_RS00405 or EC50959_RS23415 or WP_000002907.1 or WP_000024297.1

162. Lysophospholipase L1 (2-acylglycerophosphoethanolamine, n-C12:0), EC 3.1.1.5
   1-Acyl-sn-glycero-3-phosphoethanolamine (n-C12:0) + H2O => laurate + sn-Glycero-3-phosphoethanolamine + H+  (cytosol)
   Genes: WP_000487654.1 or EC50959_RS22310

163. Glycerophosphodiester phosphodiesterase (Glycerophosphoethanolamine), EC 3.1.4.46
   sn-Glycero-3-phosphoethanolamine + H2O => Ethanolamine + Glycerol 3-phosphate + H+  (cytosol)
   Genes: (WP_000073599.1 or EC50959_RS02315 or WP_000772514.1 or EC50959_RS20400) or EC50959_RS06810

164. Lysophospholipase L1 (2-acylglycerophosphoethanolamine, n-C14:0), EC 3.1.1.5
   1-Acyl-sn-glycero-3-phosphoethanolamine (n-C14:0) + H2O => sn-Glycero-3-phosphoethanolamine + H+ + tetradecanoate (n-C14:0)  (cytosol)
   Genes: EC50959_RS22310 or WP_000487654.1

165. Lysophospholipase L1 (2-acylglycerophosphoethanolamine, n-C14:1), EC 3.1.1.5
   1-Acyl-sn-glycero-3-phosphoethanolamine (n-C14:1) + H2O => sn-Glycero-3-phosphoethanolamine + H+ + tetradecenoate (n-C14:1)  (cytosol)
   Genes: EC50959_RS22310 or WP_000487654.1

166. Lysophospholipase L1 (2-acylglycerophosphoethanolamine, n-C16:0), EC 3.1.1.5
   1-Acyl-sn-glycero-3-phosphoethanolamine (n-C16:0) + H2O => sn-Glycero-3-phosphoethanolamine + H+ + Hexadecanoate (n-C16:0)  (cytosol)
   Genes: WP_000487654.1 or EC50959_RS22310

167. Lysophospholipase L1 (2-acylglycerophosphoethanolamine, n-C16:1), EC 3.1.1.5
   1-Acyl-sn-glycero-3-phosphoethanolamine (n-C16:1) + H2O => sn-Glycero-3-phosphoethanolamine + H+ + Hexadecenoate (n-C16:1)  (cytosol)
   Genes: WP_000487654.1 or EC50959_RS22310

168. Lysophospholipase L1 (2-acylglycerophosphoethanolamine, n-C18:0), EC 3.1.1.5
   1-Acyl-sn-glycero-3-phosphoethanolamine (n-C18:0) + H2O => sn-Glycero-3-phosphoethanolamine + H+ + octadecanoate (n-C18:0)  (cytosol)
   Genes: WP_000487654.1 or EC50959_RS22310

169. Lysophospholipase L1 (2-acylglycerophosphoethanolamine, n-C18:1), EC 3.1.1.5
   1-Acyl-sn-glycero-3-phosphoethanolamine (n-C18:1) + H2O => sn-Glycero-3-phosphoethanolamine + H+ + octadecenoate (n-C18:1)  (cytosol)
   Genes: EC50959_RS22310 or WP_000487654.1

170. Lysophospholipase L1 (2-acylglycerophosphoglycerol, n-C12:0), EC 3.1.1.5
   1-Acyl-sn-glycero-3-phosphoglycerol (n-C12:0) + H2O => laurate + Glycerophosphoglycerol + H+  (cytosol)
   Genes: WP_000487654.1 or EC50959_RS22310

171. Glycerophosphodiester phosphodiesterase (Glycerophosphoglycerol), EC 3.1.4.46
   Glycerophosphoglycerol + H2O => Glycerol 3-phosphate + Glycerol + H+  (cytosol)
   Genes: (EC50959_RS02315 or WP_000073599.1 or EC50959_RS20400 or WP_000772514.1) or EC50959_RS06810

172. Lysophospholipase L1 (2-acylglycerophosphoglycerol, n-C14:0), EC 3.1.1.5
   1-Acyl-sn-glycero-3-phosphoglycerol (n-C14:0) + H2O => Glycerophosphoglycerol + H+ + tetradecanoate (n-C14:0)  (cytosol)
   Genes: WP_000487654.1 or EC50959_RS22310

173. Lysophospholipase L1 (2-acylglycerophosphoglycerol, n-C14:1), EC 3.1.1.5
   1-Acyl-sn-glycero-3-phosphoglycerol (n-C14:1) + H2O => Glycerophosphoglycerol + H+ + tetradecenoate (n-C14:1)  (cytosol)
   Genes: EC50959_RS22310 or WP_000487654.1

174. Lysophospholipase L1 (2-acylglycerophosphoglycerol, n-C16:0), EC 3.1.1.5
   1-Acyl-sn-glycero-3-phosphoglycerol (n-C16:0) + H2O => Glycerophosphoglycerol + H+ + Hexadecanoate (n-C16:0)  (cytosol)
   Genes: EC50959_RS22310 or WP_000487654.1

175. Lysophospholipase L1 (2-acylglycerophosphoglycerol, n-C16:1), EC 3.1.1.5
   1-Acyl-sn-glycero-3-phosphoglycerol (n-C16:1) + H2O => Glycerophosphoglycerol + H+ + Hexadecenoate (n-C16:1)  (cytosol)
   Genes: EC50959_RS22310 or WP_000487654.1

176. Lysophospholipase L1 (2-acylglycerophosphoglycerol, n-C18:0), EC 3.1.1.5
   1-Acyl-sn-glycero-3-phosphoglycerol (n-C18:0) + H2O => Glycerophosphoglycerol + H+ + octadecanoate (n-C18:0)  (cytosol)
   Genes: EC50959_RS22310 or WP_000487654.1

177. Lysophospholipase L1 (2-acylglycerophosphoglycerol, n-C18:1), EC 3.1.1.5
   1-Acyl-sn-glycero-3-phosphoglycerol (n-C18:1) + H2O => Glycerophosphoglycerol + H+ + octadecenoate (n-C18:1)  (cytosol)
   Genes: EC50959_RS22310 or WP_000487654.1

178. Lysophospholipase L2 (2-acylglycerophosphotidate, n-C12:0), EC 3.1.1.5
   2-dodecanoyl-sn-glycerol 3-phosphate + H2O => laurate + Glycerol 3-phosphate + 2 H+  (cytosol)
   Genes: EC50959_RS22310 or WP_000487654.1

179. Lysophospholipase L2 (2-acylglycerophosphotidate, n-C14:0), EC 3.1.1.5
   2-tetradecanoyl-sn-glycerol 3-phosphate + H2O => Glycerol 3-phosphate + 2 H+ + tetradecanoate (n-C14:0)  (cytosol)
   Genes: WP_000487654.1 or EC50959_RS22310

180. Lysophospholipase L2 (2-acylglycerophosphotidate, n-C14:1), EC 3.1.1.5
   2-tetradec-7-enoyl-sn-glycerol 3-phosphate + H2O => Glycerol 3-phosphate + 2 H+ + tetradecenoate (n-C14:1)  (cytosol)
   Genes: EC50959_RS22310 or WP_000487654.1

181. Lysophospholipase L2 (2-acylglycerophosphotidate, n-C16:0), EC 3.1.1.5
   2-hexadecanoyl-sn-glycerol 3-phosphate + H2O => Glycerol 3-phosphate + 2 H+ + Hexadecanoate (n-C16:0)  (cytosol)
   Genes: EC50959_RS22310 or WP_000487654.1

182. Lysophospholipase L2 (2-acylglycerophosphotidate, n-C16:1), EC 3.1.1.5
   2-hexadec-9-enoyl-sn-glycerol 3-phosphate + H2O => Glycerol 3-phosphate + 2 H+ + Hexadecenoate (n-C16:1)  (cytosol)
   Genes: WP_000487654.1 or EC50959_RS22310

183. Lysophospholipase L2 (2-acylglycerophosphotidate, n-C18:0), EC 3.1.1.5
   2-octadecanoyl-sn-glycerol 3-phosphate + H2O => Glycerol 3-phosphate + 2 H+ + octadecanoate (n-C18:0)  (cytosol)
   Genes: EC50959_RS22310 or WP_000487654.1

184. Lysophospholipase L2 (2-acylglycerophosphotidate, n-C18:1), EC 3.1.1.5
   2-octadec-11-enoyl-sn-glycerol 3-phosphate + H2O => Glycerol 3-phosphate + 2 H+ + octadecenoate (n-C18:1)  (cytosol)
   Genes: EC50959_RS22310 or WP_000487654.1

185. Lysophospholipase L2 (2-acylglycerophosphoethanolamine, n-C12:0), EC 3.1.1.5
   2-Acyl-sn-glycero-3-phosphoethanolamine (n-C12:0) + H2O => laurate + sn-Glycero-3-phosphoethanolamine + H+  (cytosol)
   Genes: WP_000487654.1 or EC50959_RS22310

186. Lysophospholipase L2 (2-acylglycerophosphoethanolamine, n-C14:0), EC 3.1.1.5
   2-Acyl-sn-glycero-3-phosphoethanolamine (n-C14:0) + H2O => sn-Glycero-3-phosphoethanolamine + H+ + tetradecanoate (n-C14:0)  (cytosol)
   Genes: WP_000487654.1 or EC50959_RS22310

187. Lysophospholipase L2 (2-acylglycerophosphoethanolamine, n-C14:1), EC 3.1.1.5
   2-Acyl-sn-glycero-3-phosphoethanolamine (n-C14:1) + H2O => sn-Glycero-3-phosphoethanolamine + H+ + tetradecenoate (n-C14:1)  (cytosol)
   Genes: WP_000487654.1 or EC50959_RS22310

188. Lysophospholipase L2 (2-acylglycerophosphoethanolamine, n-C16:0), EC 3.1.1.5
   2-Acyl-sn-glycero-3-phosphoethanolamine (n-C16:0) + H2O => sn-Glycero-3-phosphoethanolamine + H+ + Hexadecanoate (n-C16:0)  (cytosol)
   Genes: EC50959_RS22310 or WP_000487654.1

189. Lysophospholipase L2 (2-acylglycerophosphoethanolamine, n-C16:1), EC 3.1.1.5
   2-Acyl-sn-glycero-3-phosphoethanolamine (n-C16:1) + H2O => sn-Glycero-3-phosphoethanolamine + H+ + Hexadecenoate (n-C16:1)  (cytosol)
   Genes: EC50959_RS22310 or WP_000487654.1

190. Lysophospholipase L2 (2-acylglycerophosphoethanolamine, n-C18:0), EC 3.1.1.5
   2-Acyl-sn-glycero-3-phosphoethanolamine (n-C18:0) + H2O => sn-Glycero-3-phosphoethanolamine + H+ + octadecanoate (n-C18:0)  (cytosol)
   Genes: WP_000487654.1 or EC50959_RS22310

191. Lysophospholipase L2 (2-acylglycerophosphoethanolamine, n-C18:1), EC 3.1.1.5
   2-Acyl-sn-glycero-3-phosphoethanolamine (n-C18:1) + H2O => sn-Glycero-3-phosphoethanolamine + H+ + octadecenoate (n-C18:1)  (cytosol)
   Genes: EC50959_RS22310 or WP_000487654.1

192. Lysophospholipase L2 (2-acylglycerophosphoglycerol, n-C12:0), EC 3.1.1.5
   2-Acyl-sn-glycero-3-phosphoglycerol (n-C12:0) + H2O => laurate + Glycerophosphoglycerol + H+  (cytosol)
   Genes: EC50959_RS22310 or WP_000487654.1

193. Lysophospholipase L2 (2-acylglycerophosphoglycerol, n-C14:0), EC 3.1.1.5
   2-Acyl-sn-glycero-3-phosphoglycerol (n-C14:0) + H2O => Glycerophosphoglycerol + H+ + tetradecanoate (n-C14:0)  (cytosol)
   Genes: EC50959_RS22310 or WP_000487654.1

194. Lysophospholipase L2 (2-acylglycerophosphoglycerol, n-C14:1), EC 3.1.1.5
   2-Acyl-sn-glycero-3-phosphoglycerol (n-C14:1) + H2O => Glycerophosphoglycerol + H+ + tetradecenoate (n-C14:1)  (cytosol)
   Genes: EC50959_RS22310 or WP_000487654.1

195. Lysophospholipase L2 (2-acylglycerophosphoglycerol, n-C16:0), EC 3.1.1.5
   2-Acyl-sn-glycero-3-phosphoglycerol (n-C16:0) + H2O => Glycerophosphoglycerol + H+ + Hexadecanoate (n-C16:0)  (cytosol)
   Genes: EC50959_RS22310 or WP_000487654.1

196. Lysophospholipase L2 (2-acylglycerophosphoglycerol, n-C16:1), EC 3.1.1.5
   2-Acyl-sn-glycero-3-phosphoglycerol (n-C16:1) + H2O => Glycerophosphoglycerol + H+ + Hexadecenoate (n-C16:1)  (cytosol)
   Genes: EC50959_RS22310 or WP_000487654.1

197. Lysophospholipase L2 (2-acylglycerophosphoglycerol, n-C18:0), EC 3.1.1.5
   2-Acyl-sn-glycero-3-phosphoglycerol (n-C18:0) + H2O => Glycerophosphoglycerol + H+ + octadecanoate (n-C18:0)  (cytosol)
   Genes: EC50959_RS22310 or WP_000487654.1

198. Lysophospholipase L2 (2-acylglycerophosphoglycerol, n-C18:1), EC 3.1.1.5
   2-Acyl-sn-glycero-3-phosphoglycerol (n-C18:1) + H2O => Glycerophosphoglycerol + H+ + octadecenoate (n-C18:1)  (cytosol)
   Genes: WP_000487654.1 or EC50959_RS22310

199. Serine-phosphoethanolamine ethanolaminephosphohydrolase
   H2O + Serine phosphoethanolamine <=> O-phosphonatoethanaminium(1-) + H+ + L-serine  (cytosol)
   Genes: EC50959_RS18475

200. Phosphoethanolamine Cytidyltransferase, EC 2.7.7.14
   CTP + O-phosphonatoethanaminium(1-) + H+ => CDP-ethanolamine(1-) + Diphosphate  (cytosol)
   Genes: EC50959_RS12875

201. Alkyl Acylglycerol Phosphoethanolamine Transferase
   1-alkyl 2-acylglycerol + CDP-ethanolamine(1-) + H+ => 1-alkyl 2-acylglycerol 3-phosphoethanolamine + CMP + H2O  (cytosol)
   Genes: WP_000964131.1 or EC50959_RS15525

202. S-Adenosyl-L-Methionine:Ethanolamine-Phosphate N-Methyltransferase, EC 2.1.1.103
   S-Adenosyl-L-methionine + O-phosphonatoethanaminium(1-) <=> N-methylethanolaminium phosphate(1-) + S-Adenosyl-L-homocysteine + H+  (cytosol)
   Genes: WP_000139044.1

203. CTP:N-methylethanolamine-phosphate cytidylyltransferase
   N-methylethanolaminium phosphate(1-) + CTP + H+ <=> CDP-N-methylethanolamine + Diphosphate  (cytosol)
   Genes: EC50959_RS16685 or WP_000246142.1